One subsystem of AGORA2 Escherichia coli O104 H4 str Ec11 6006, a genome-scale metabolic model of Escherichia coli O104 H4 str Ec11 6006, version 2.01: 16 reactions and 20 genes.

1. ATP:2-deoxy-5-hydroxymethylcytidine-5-diphosphate phosphotransferase
   2-Deoxy-5-hydroxymethylcytidine-5-diphosphate + ATP <=> 2-Deoxy-5-hydroxymethylcytidine-5-triphosphate + ADP  (cytosol)
   Genes: WP_000963837.1

2. Cytosine Deaminase, EC 3.5.4.1
   cytosine + Water + proton => Ammonium + uracil  (cytosol)
   Genes: BAE67_RS16660 or WP_001295686.1
   Rhea 20608; KEGG R00974; MetaNetX MNXR96927

3. Pyrimidine-Nucleoside Phosphorylase (Uracil), EC 2.4.2.2, 2.4.2.3
   hydrogenphosphate + Uridine <=> alpha-D-Ribose 1-phosphate + uracil  (cytosol)
   Genes: WP_000045177.1 or BAE67_RS11570
   Rhea 24391; KEGG R01876; MetaNetX MNXR103377

4. dCTP aminohydrolase (dUMP-forming)
   dCTP + 2 Water => dUMP + Ammonium + Diphosphate  (cytosol)
   Genes: BAE67_RS01915 or WP_000553555.1
   MetaNetX MNXR93919

5. 5-Nucleotidase (dUMP), EC 3.1.3.5, 3.1.3.89
   dUMP + Water => Deoxyuridine + hydrogenphosphate  (cytosol)
   Genes: BAE67_RS17380 or BAE67_RS04965
   Rhea 29358; KEGG R02102; MetaNetX MNXR102028

6. Dihydropyrimidinase (5, 6-Dihydrouracil), EC 3.5.2.2
   5,6-dihydrouracil + Water => N-carbamoyl-beta-alaninate + proton  (cytosol)
   Genes: BAE67_RS26740 or BAE67_RS13425 or BAE67_RS26715
   Rhea 16124; KEGG R02269; MetaNetX MNXR97432

7. Dihydropyrimidinase (Dihydrothymine), EC 3.5.2.2
   5,6-dihydrothymine + Water => 3-Ureidoisobutyrate + proton  (cytosol)
   Genes: BAE67_RS26740 or BAE67_RS13425 or BAE67_RS26715
   MetaNetX MNXR97433

8. DUTP Diphosphatase, EC 3.6.1.-, 3.6.1.23, 3.6.1.9
   dUTP + Water => dUMP + proton + Diphosphate  (cytosol)
   Genes: (WP_000976070.1 or BAE67_RS10255) or (WP_001305111.1 or WP_000892317.1 or BAE67_RS07150)
   Rhea 10251; KEGG R02100; MetaNetX MNXR97822

9. 5-Methylcytosine aminohydrolase, EC 3.5.4.1
   5-Methylcytosine + Water + proton => Ammonium + Thymine  (cytosol)
   Genes: WP_001295686.1 or BAE67_RS16660
   MetaNetX MNXR83288

10. Thymidine Phosphorylase, EC 2.4.2.2, 2.4.2.4
   hydrogenphosphate + Thymidine <=> 2-Deoxy-D-ribose 1-phosphate + Thymine  (cytosol)
   Genes: BAE67_RS14745 or WP_000477808.1
   KEGG R01570; MetaNetX MNXR104887

11. 5-Nucleotidase (UMP), EC 3.1.3.5
   Water + UMP => hydrogenphosphate + Uridine  (cytosol)
   Genes: BAE67_RS17380
   Rhea 29362; KEGG R00963; MetaNetX MNXR102032

12. 5-Nucleotidase (dCMP), EC 3.1.3.5, 3.1.3.89
   dCMP + Water => Deoxycytidine + hydrogenphosphate  (cytosol)
   Genes: BAE67_RS17380
   Rhea 29366; KEGG R01664; MetaNetX MNXR102033

13. Deoxycytidine Deaminase, EC 3.5.4.5
   Deoxycytidine + Water + proton => Deoxyuridine + Ammonium  (cytosol)
   Genes: (BAE67_RS01915 or WP_000553555.1) or BAE67_RS17615
   Rhea 13436; KEGG R02485; MetaNetX MNXR97207

14. 5-Nucleotidase (CMP), EC 3.1.3.5, 3.1.3.91
   CMP + Water => Cytidine + hydrogenphosphate  (cytosol)
   Genes: BAE67_RS17380
   Rhea 29370; KEGG R00511; MetaNetX MNXR102034

15. Cytidine Deaminase, EC 3.5.4.5
   Cytidine + Water + proton => Ammonium + Uridine  (cytosol)
   Genes: (BAE67_RS01915 or WP_000553555.1) or BAE67_RS17615
   Rhea 16072; KEGG R01878; MetaNetX MNXR97039

16. 5-Nucleotidase (dTMP), EC 3.1.3.35, 3.1.3.5, 3.1.3.89
   dTMP + Water => hydrogenphosphate + Thymidine  (cytosol)
   Genes: BAE67_RS17380
   Rhea 11083; KEGG R01569; MetaNetX MNXR102035

Subsystem: Pyrimidine catabolism